AGORA2 Klebsiella pneumoniae UHKPC05: Heme synthesis
Organism: Klebsiella pneumoniae UHKPC05
9 reactions and 10 genes.
Reactions are grouped by the subsystem they have in other AGORA2 strains.

- Fe2+ + Protoporphyrin → 2 H+ + Protoheme in the cytoplasm. Ferrochelatase, Cytosol, encoded by Y968_RS13950.
- Farnesyl diphosphate + H2O + Protoheme → Heme O + Diphosphate in the cytoplasm. Heme O synthase (EC 2.5.1.-), encoded by Y968_RS13620.
- L-Glutamate 1-semialdehyde ⇌ 5-Amino-4-oxopentanoate in the cytoplasm. glutamate-1-semialdehyde aminotransferase (EC 5.4.3.8), encoded by Y968_RS12490.
- 2 5-Amino-4-oxopentanoate → 2 H2O + H+ + Porphobilinogen in the cytoplasm. Porphobilinogen Synthase (EC 4.2.1.24), encoded by Y968_RS13255 or WP_002917672.1.
- H2O + 4 Porphobilinogen → Hydroxymethylbilane + 4 Ammonium in the cytoplasm. Hydroxymethylbilane Synthase (EC 2.5.1.61, 4.3.1.8), encoded by Y968_RS08880.
- Hydroxymethylbilane → H2O + Uroporphyrinogen III in the cytoplasm. Uroporphyrinogen-Iii Synthase (EC 4.2.1.75), encoded by Y968_RS08875 or WP_002883380.1.
- 4 H+ + Uroporphyrinogen III → 4 CO2 + Coproporphyrinogen III in the cytoplasm. Uroporphyrinogen Decarboxylase (Uroporphyrinogen Iii) (EC 4.1.1.37), encoded by Y968_RS09245.
- Coproporphyrinogen III + 2 H+ + O2 → 2 CO2 + 2 H2O + Protoporphyrinogen IX in the cytoplasm. Coproporphyrinogen Oxidase (O2 Required) (EC 1.3.3.3), encoded by Y968_RS07315.
- UroporphyrinogenI + 4 H+ → 4 CO2 + Coproporphyrinogen I in the cytoplasm. uroporphyrinogen decarboxylase (uroporphyrinogen I) (EC 4.1.1.37), encoded by Y968_RS09245.